Alanine, aspartate and glutamate metabolism in Sulfolobus acidocaldarius Ron12/I
Subsystem of Path2Models BMID000000142769, a genome-scale metabolic model of Sulfolobus acidocaldarius Ron12/I. It holds 20 reactions and 20 genes.
The model assigns no subsystems; reactions are grouped by the KEGG pathway of their KEGG reaction, so a group may be only a fragment of its pathway. Arrows are two-way because the pipeline did not curate directions.

1. 5-phosphoribosylamine:diphosphate phospho-alpha-D-ribosyltransferase (glutamate-amidating), EC 2.4.2.14
   H2O + L-glutamine zwitterion + 5-phosphoribosyl diphosphate <-> diphosphate(3-) + 5-phosphonato-D-ribosylaminium(1-) + L-glutamate  (intracellular)
   Genes: purF [SacRon12I_07830] or SACRON12I_RS07695 [SacRon12I_07835]

2. hydrogen-carbonate:L-glutamine amido-ligase (ADP-forming, carbamate-phosphorylating), EC 6.3.5.5
   H2O + 2 ATP + L-glutamine zwitterion + bicarbonate <-> 2 H(+) + carbamoyl phosphate(2-) + 2 ADP + L-glutamate + phosphate  (intracellular)
   Genes: carA [SacRon12I_07870] or carB [SacRon12I_07875]

3. carbamoyl-phosphate:L-aspartate carbamoyltransferase, EC 2.1.3.2
   H(+) + N-carbamoyl-L-aspartate(2-) + phosphate <-> carbamoyl phosphate(2-) + L-aspartate(1-)  (intracellular)
   Genes: pyrI [SacRon12I_07750] or pyrB [SacRon12I_07755]

4. IMP:L-aspartate ligase (GDP-forming), EC 6.3.4.4
   H(+) + IMP(2-) + L-aspartate(1-) + GTP <-> 2 H(+) + GDP(2-) + N(6)-(1,2-dicarboxylatoethyl)-AMP(4-) + phosphate  (intracellular)
   Genes: SACRON12I_RS03375 [SacRon12I_03410]

5. N6-(1,2-dicarboxyethyl)AMP AMP-lyase (fumarate-forming), EC 4.3.2.2
   AMP + fumarate(2-) <-> N(6)-(1,2-dicarboxylatoethyl)-AMP(4-)  (intracellular)
   Genes: purB [SacRon12I_03395]

6. L-Aspartic acid:oxygen oxidoreductase (deaminating), EC 1.4.3.15, 1.4.3.16, 1.4.3.2
   H2O + dioxygen + L-aspartate(1-) <-> NH4(+) + hydrogen peroxide + oxaloacetate  (intracellular)
   Genes: SACRON12I_RS02620 [SacRon12I_02675]

7. L-glutamate:NAD+ oxidoreductase (deaminating), EC 1.4.1.2, 1.4.1.3, 1.4.1.4
   H2O + NAD(+) + L-glutamate <-> H(+) + NADH(2-) + NH4(+) + 2-oxoglutarate  (intracellular)
   Genes: SACRON12I_RS00740 [SacRon12I_00740] or SACRON12I_RS06835 [SacRon12I_06950]

8. L-Aspartate:2-oxoglutarate aminotransferase, EC 2.6.1.1
   oxaloacetate + L-glutamate <-> 2-oxoglutarate + L-aspartate(1-)  (intracellular)
   Genes: SACRON12I_RS06835 [SacRon12I_06950]

9. L-Glutamate:NADP+ oxidoreductase (deaminating), EC 1.4.1.13, 1.4.1.2, 1.4.1.3, 1.4.1.4
   H2O + NADP(+) + L-glutamate <-> H(+) + NH4(+) + 2-oxoglutarate + NADPH  (intracellular)
   Genes: SACRON12I_RS00740 [SacRon12I_00740] or SACRON12I_RS06835 [SacRon12I_06950]

10. 4-aminobutanoate:2-oxoglutarate aminotransferase, EC 2.6.1.19
   4-oxobutanoate + L-glutamate <-> 4-aminobutanoate + 2-oxoglutarate  (intracellular)
   Genes: SACRON12I_RS04910 [SacRon12I_04975]

11. 4-aminobutyrate transaminase (pyruvate dependent), EC 2.6.1.-, 2.6.1.96
   4-oxobutanoate + L-alanine zwitterion <-> 4-aminobutanoate + pyruvate  (intracellular)
   Genes: SACRON12I_RS04910 [SacRon12I_04975]

12. L-glutamate:NAD+ oxidoreductase (transaminating), EC 1.4.1.14
   H(+) + NADH(2-) + 2-oxoglutarate + L-glutamine zwitterion <-> NAD(+) + 2 L-glutamate  (intracellular)
   Genes: SACRON12I_RS00740 [SacRon12I_00740] or SACRON12I_RS06835 [SacRon12I_06950]

13. L-Glutamate:ammonia ligase (ADP-forming), EC 6.3.1.2
   H(+) + L-glutamine zwitterion + ADP + phosphate <-> NH4(+) + ATP + L-glutamate  (intracellular)
   Genes: SACRON12I_RS02660 [SacRon12I_02715] or glnA [SacRon12I_07195] or SACRON12I_RS10355 [SacRon12I_10675]

14. (S)-1-pyrroline-5-carboxylate:NAD+ oxidoreductase, EC 1.5.1.-, 1.5.1.12
   2 H2O + (S)-1-pyrroline-5-carboxylate + NAD(+) <-> H(+) + NADH(2-) + L-glutamate  (intracellular)
   Genes: SACRON12I_RS00790 [SacRon12I_00790]

15. (S)-1-pyrroline-5-carboxylate:NADP+ oxidoreductase, EC 1.5.1.12
   2 H2O + (S)-1-pyrroline-5-carboxylate + NADP(+) <-> H(+) + NADPH + L-glutamate  (intracellular)
   Genes: SACRON12I_RS00790 [SacRon12I_00790]

16. L-glutamine:D-fructose-6-phosphate isomerase (deaminating), EC 2.6.1.16
   L-glutamine zwitterion + beta-D-fructofuranose 6-phosphate(2-) <-> 2-ammonio-2-deoxy-D-glucopyranose 6-phosphate(1-) + L-glutamate  (intracellular)
   Genes: glmS [SacRon12I_11755] or cobB [SacRon12I_01870]

17. L-Glutamine amidohydrolase, EC 1.4.1.13, 1.4.7.1, 3.5.1.2, 3.5.1.38, 4.3.3.6, 6.3.5.4, 6.3.5.5
   H2O + L-glutamine zwitterion <-> NH4(+) + L-glutamate  (intracellular)
   Genes: SACRON12I_RS02660 [SacRon12I_02715] or glnA [SacRon12I_07195] or SACRON12I_RS10355 [SacRon12I_10675]

18. L-Glutamate:NADP+ oxidoreductase (transaminating), EC 1.4.1.13
   H(+) + 2-oxoglutarate + L-glutamine zwitterion + NADPH <-> NADP(+) + 2 L-glutamate  (intracellular)
   Genes: SACRON12I_RS00740 [SacRon12I_00740] or SACRON12I_RS06835 [SacRon12I_06950]

19. L-Citrulline:L-aspartate ligase (AMP-forming), EC 6.3.4.5
   H(+) + diphosphate(3-) + AMP + (N(omega)-L-arginino)succinate(1-) <-> L-citrulline zwitterion + ATP + L-aspartate(1-)  (intracellular)
   Genes: SACRON12I_RS07720 [SacRon12I_07860]

20. 2-(Nomega-L-arginino)succinate arginine-lyase (fumarate-forming), EC 4.3.2.1
   L-argininium(1+) + fumarate(2-) <-> (N(omega)-L-arginino)succinate(1-)  (intracellular)
   Genes: argH [SacRon12I_07865]

Genes: purF, SACRON12I_RS07695, purB, SACRON12I_RS03375, carA, carB, pyrI, pyrB, SACRON12I_RS02620, SACRON12I_RS06835, SACRON12I_RS07720, argH, SACRON12I_RS00740, SACRON12I_RS04910, SACRON12I_RS02660, glnA, SACRON12I_RS10355, SACRON12I_RS00790, glmS, cobB